# Naphthalene degradation - Klebsiella pneumoniae 32192
KEGG pathway kpne00626
Organism: Klebsiella pneumoniae 32192 (Prokaryotes > Bacteria > Enterobacteria > Klebsiella)
The steps and any description are KEGG's general ones. This genome's genes are matched to them by orthology.
Class: Metabolism > Xenobiotics biodegradation and metabolism

[Reactions]
1-Hydroxymethylnaphthalene => 1-Naphthaldehyde. 1-Hydroxymethylnaphthalene + NAD+ <=> 1-Naphthaldehyde + NADH + H+ (R06917, EC 1.1.1.1). Catalysed by alcohol dehydrogenase: KU54_026485; S-(hydroxymethyl)glutathione dehydrogenase / alcohol dehydrogenase: KU54_011680; acetaldehyde dehydrogenase / alcohol dehydrogenase: KU54_010380; alcohol dehydrogenase, propanol-preferring: adhP (KU54_012195).
(2-Naphthyl)methanol => 2-Naphthaldehyde. (2-Naphthyl)methanol + NAD+ <=> 2-Naphthaldehyde + NADH + H+ (R06927, EC 1.1.1.1). Catalysed by alcohol dehydrogenase: KU54_026485; S-(hydroxymethyl)glutathione dehydrogenase / alcohol dehydrogenase: KU54_011680; acetaldehyde dehydrogenase / alcohol dehydrogenase: KU54_010380; alcohol dehydrogenase, propanol-preferring: adhP.
